GCA_030296915.1 (dienerlab/2026_strain_course): UTP and CTP de novo biosynthesis
Organism: an organism or community that the file does not name
17 reactions and 3 genes.

1. ATP:2'-deoxy-5-hydroxymethylcytidine-5'-diphosphate phosphotransferase, EC 2.7.4.6
   ATP + 2'-Deoxy-5-hydroxymethylcytidine-5'-diphosphate <-> ADP + 2'-Deoxy-5-hydroxymethylcytidine-5'-triphosphate  (cytosol)
   Genes: AP028031_1_2343

2. ATP:UDP phosphotransferase, EC 2.7.4.6
   ATP + UDP <-> ADP + UTP  (cytosol)
   Genes: AP028031_1_2343

3. UTP:ammonia ligase(ADP-forming), EC 6.3.4.2
   NH3 + ATP + UTP -> Phosphate + 2 H+ + ADP + CTP  (cytosol)
   Genes: AP028031_1_2262

4. ATP:CDP phosphotransferase, EC 2.7.4.6
   ATP + CDP <-> ADP + CTP  (cytosol)
   Genes: AP028031_1_2343

5. UTP:L-glutamine amido-ligase (ADP-forming), EC 6.3.4.2
   H2O + ATP + L-Glutamine + UTP -> Phosphate + 2 H+ + ADP + L-Glutamate + CTP  (cytosol)
   Genes: AP028031_1_2262

6. ATP:UMP phosphotransferase, EC 2.7.4.22, 2.7.4.14
   H+ + ATP + UMP <-> ADP + UDP  (cytosol)
   Genes: AP028031_1_1211

7. ATP:GDP phosphotransferase, EC 2.7.4.6
   ATP + GDP <-> ADP + GTP  (cytosol)
   Genes: AP028031_1_2343

8. ATP:nucleoside-diphosphate phosphotransferase, EC 2.7.4.6
   ATP + NDP <-> ADP + NTP  (cytosol)
   Genes: AP028031_1_2343

9. ATP:CMP phosphotransferase, EC 2.7.4.22, 2.7.4.14
   H+ + ATP + CMP -> ADP + CDP  (cytosol)
   Genes: AP028031_1_1211

10. ATP:IDP phosphotransferase, EC 2.7.4.6
   ATP + IDP <-> ADP + ITP  (cytosol)
   Genes: AP028031_1_2343

11. ATP:dADP phosphotransferase, EC 2.7.4.6
   ATP + dADP <-> ADP + dATP  (cytosol)
   Genes: AP028031_1_2343

12. ATP:dCMP phosphotransferase, EC 2.7.4.22, 2.7.4.14
   H+ + ATP + dCMP <-> ADP + dCDP  (cytosol)
   Genes: AP028031_1_1211

13. ATP:dCDP phosphotransferase, EC 2.7.4.6
   ATP + dCDP <-> ADP + dCTP  (cytosol)
   Genes: AP028031_1_2343

14. ATP:dGDP phosphotransferase, EC 2.7.4.6
   ATP + dGDP <-> ADP + dGTP  (cytosol)
   Genes: AP028031_1_2343

15. ATP:dTDP phosphotransferase, EC 2.7.4.6
   ATP + dTDP <-> ADP + TTP  (cytosol)
   Genes: AP028031_1_2343

16. ATP:dUDP phosphotransferase, EC 2.7.4.6
   ATP + dUDP <-> ADP + dUTP  (cytosol)
   Genes: AP028031_1_2343

17. ATP:dIDP phosphotransferase, EC 2.7.4.6
   ATP + dIDP <-> ADP + dITP  (cytosol)
   Genes: AP028031_1_2343

Genes: AP028031_1_2343, AP028031_1_1211, AP028031_1_2262